Escherichia_coli_O157:H7_str._Sakai_Metacyc (JunGeng/Microbiota-D3): Reactions with no subsystem (part 1 of 4)
Organism: Escherichia coli O157:H7 str. Sakai
856 reactions and 953 genes.

- L-iditol + NAD+ <-> keto-L-sorbose + NADH + H+ in the system. L-iditol dehydrogenase;L-iditol 2-dehydrogenase (EC 1.1.1.14), encoded by ydjJ.
- Nucleoside-3-5-bisphosphate + H2O -> Nucleoside-Monophosphates + phosphate in the system. 3',5'-nucleoside bisphosphate phosphatase (EC 3.1.3.97), encoded by yciV.
- Nucleoside-Monophosphates + H2O -> Nucleosides + phosphate in the system. nucleoside monophosphate phosphatase (EC 3.1.3.31), encoded by aphA.
- L-allo-threonine + NADP+ -> L-2-amino-3-oxobutanoate + NADPH + H+ in the system. L-allo-threonine dehydrogenase, encoded by ydfG.
- dodecyl sulfate + H2O -> 1-dodecanol + H+ + sulfate in the system. sodium dodecyl sulfatase, encoded by yjcS.
- ATP + isopentenol -> ADP + dimethylallyl phosphate + H+ in the system. isopentenol kinase, encoded by thiM.
- L-homoserine <-> D-homoserine in the system. homoserine racemase, encoded by ygeA.
- L-glyceraldehyde 3-phosphate + H2O -> L-glyceraldehyde + phosphate in the system. L-glyceraldehyde 3-phosphate phosphatase, encoded by phoA.
- ATP + CoA + palmitoleate -> AMP + palmitoleoyl-CoA + diphosphate in the system. palmitoleoyl-CoA synthetase (transporting) (EC 6.2.1.3), encoded by fadK or fadD. PMID 10328825, 12966144, 12034706.
- palmitoleoyl-CoA + ETF-Oxidized + H+ -> (2E,9Z)-hexadecenoyl-CoA + ETF-Reduced in the system. acyl-CoA dehydrogenase, encoded by fadE.
- (2E,9Z)-hexadecenoyl-CoA + H2O -> (S)-3-hydroxy-(9Z)-hexadecenoyl-CoA in the system. enoyl-CoA hydratase (EC 4.2.1.17), encoded by fadJ or fadB.
- (S)-3-hydroxy-(9Z)-hexadecenoyl-CoA + NAD+ -> 3-oxo-(9Z)-hexadecenoyl-CoA + NADH + H+ in the system. 3-hydroxyacyl-CoA dehydrogenase (EC 1.1.1.35), encoded by fadJ or fadB.
- CoA + 3-oxo-(9Z)-hexadecenoyl-CoA -> acetyl-CoA + (7Z)-tetradecenoyl-CoA in the system. acetyl-CoA C-acyltransferase;3-ketoacyl-CoA thiolase (EC 2.3.1.16), encoded by fadI or fadA.
- acetyl-CoA + spermidine -> CoA + N8-acetylspermidine + H+ in the system. spermidine N8-acetyltransferase (EC 2.3.1.57), encoded by speG. PMID 8077207.
- acetyl-CoA + Protein-L-lysine -> CoA + CPD3O-0 + H+ in the system. peptidyl-lysine acetyltransferase, encoded by pka.
- CPD3O-0 + NAD+ + H2O -> 2''-O-acetyl-ADP-ribose + nicotinamide + Protein-L-lysine in the system. protein-lysine deacetylase, encoded by cobB.
- 2''-O-acetyl-ADP-ribose + H2O -> acetate + ADP-D-ribose + H+ in the system. 2''-O-acetyl-ADP-ribose deacetylase, encoded by ymdB. PMID 21257746.
- ADP-D-ribose + H2O -> AMP + ribose-5-phosphate + 2 H+ in the system. ADP-ribose pyrophosphatase;ADP-ribose pyrophosphohydrolase;ADP-sugar pyrophosphatase (EC 3.6.1.53, 3.6.1.13), encoded by nudF.
- acetyl-CoA + L-methionine -> CoA + N-acetyl-L-methionine + H+ in the system. L-amino acid N-acyltransferase (EC 2.3.1.1), encoded by mnaT.
- acetyl-CoA + Beta-D-Galactosides -> 6-Acetyl-Beta-D-Galactosides + CoA in the system. galactoside O-acetyltransferase (EC 2.3.1.18), encoded by lacA.
- acetyl-CoA + S5-N-terminal-L-alanine -> Acetylated-S5-N-terminal-L-alanine + CoA + H+ in the system. ribosomal-protein-S5-alanine N-acetyltransferase (EC 2.3.1.267), encoded by rimJ.
- acetyl-CoA + S18-N-terminal-L-alanine -> Acetylated-S18-N-terminal-L-alanine + CoA + H+ in the system. ribosomal-protein-S18-alanine N-acetyltransferase (EC 2.3.1.266), encoded by rimI.
- acetyl-CoA + ATP + 16S rRNA cytosine + H2O -> ADP + CoA + Elongator-tRNAMet-acetylcytidine + H+ + phosphate in the system. tRNAMet cytidine acetyltransferase (EC 2.3.1.193), encoded by tmcA.
- CoA + Oxidized-flavodoxins + H+ + pyruvate <-> acetyl-CoA + CO2 + Reduced-flavodoxins in the system. pyruvate-flavodoxin oxidoreductase;pyruvate flavodoxin oxidoreductase (EC 1.2.7.1), encoded by pfo.
- acetyl-CoA + (2-aminoethyl)phosphonate -> CoA + (2-acetamidoethyl)phosphonate + 2 H+ in the system. (2-aminoethyl)phosphonate N-acetyltransferase, encoded by phnO.
- acetyl-CoA + [(R)-1-aminoethyl]phosphonate -> CoA + [(1R)-1-acetamidoethyl]phosphonate + H+ in the system. (R)-1-aminoethylphosphonate N-acetyltransferase, encoded by phnO.
- acetyl-CoA + [(S)-1-aminoethyl]phosphonate -> CoA + [(1S)-1-acetamidoethyl]phosphonate + H+ in the system. (S)-1-aminoethylphosphonate N-acetyltransferase, encoded by phnO.
- acetyl-CoA + Maltose -> CoA + 6-O-acetyl-alpha-D-glucopyranosyl-(1rarr4)-D-glucose in the system. maltose O-acetyltransferase (EC 2.3.1.79), encoded by maa.
- -Gly- + Reduced-flavodoxins + S-Adenosyl-L-methionine -> 5'-deoxyadenosine + FMNH + -Gly(.)- + L-methionine + H+ in the system. pyruvate formate lyase activating enzyme;Pfl-activating enzyme (EC 1.97.1.4), encoded by pflA.
- 5'-deoxyadenosine + H2O -> adenine + 5-deoxy-D-ribose in the system. 5'-deoxyadenosine nucleosidase, encoded by mtn.
- NADP+ + Reduced-flavodoxins <-> NADPH + Oxidized-flavodoxins + H+ in the system. flavodoxin-NADP+ oxidoreductase;flavodoxin-NADP oxidoreductase;flavodoxin-NADP+ reductase (EC 1.19.1.1), encoded by fpr.
- 2 ATP + 4Fe-4S+2 + Reduced-flavodoxins + 2 H2O -> 2 ADP + FMNH + 2-Hydroxyglutaryl-CoA-Dehydratases + 3 H+ + 2 phosphate in the system. lactoyl-CoA dehydratase activator, encoded by yjiL.
- Reduced-flavodoxins + Ribonuc-tri-P-reductases-inactive + S-Adenosyl-L-methionine -> 5'-deoxyadenosine + FMNH + L-methionine + H+ + Ribonuc-tri-P-reductases-active in the system. ribonucleoside triphosphate reductase activase, encoded by nrdG.
- (7Z)-tetradecenoyl-CoA + ETF-Oxidized + H+ -> (2E,7Z)-tetradecenoyl-CoA + ETF-Reduced in the system. acyl-CoA dehydrogenase, encoded by fadE.
- (2E,7Z)-tetradecenoyl-CoA + H2O -> (S)-3-hydroxy-(7Z)-tetradecenoyl-CoA in the system. enoyl-CoA hydratase (EC 4.2.1.17), encoded by fadJ or fadB.
- (S)-3-hydroxy-(7Z)-tetradecenoyl-CoA + NAD+ -> 3-oxo-(7Z)-tetradecenoyl-CoA + NADH + H+ in the system. 3-hydroxyacyl-CoA dehydrogenase (EC 1.1.1.35), encoded by fadJ or fadB.
- CoA + 3-oxo-(7Z)-tetradecenoyl-CoA -> acetyl-CoA + (5Z)-dodecenoyl-CoA in the system. acetyl-CoA C-acyltransferase;3-ketoacyl-CoA thiolase (EC 2.3.1.16), encoded by fadI or fadA.
- (5Z)-dodecenoyl-CoA + ETF-Oxidized + H+ -> (2E,5Z)-dodecenoyl-CoA + ETF-Reduced in the system. acyl-CoA dehydrogenase, encoded by fadE.
- (2E,5Z)-dodecenoyl-CoA + H2O -> (S)-3-hydroxy-(5Z)-dodecenoyl-CoA in the system. enoyl-CoA hydratase (EC 4.2.1.17), encoded by fadJ or fadB.
- (S)-3-hydroxy-(5Z)-dodecenoyl-CoA + NAD+ -> 3-oxo-(5Z)-dodecenoyl-CoA + NADH + H+ in the system. 3-hydroxyacyl-CoA dehydrogenase (EC 1.1.1.35), encoded by fadJ or fadB.
- CoA + 3-oxo-(5Z)-dodecenoyl-CoA -> acetyl-CoA + (3Z)-dec-3-enoyl-CoA in the system. 3-ketoacyl-CoA thiolase;acetyl-CoA C-acyltransferase (EC 2.3.1.16), encoded by fadI or fadA.
- ETF-Reduced + UQ -> ETF-Oxidized + H+ + UQH2 in the system. electron transfer flavoprotein-ubiquinone oxidoreductase (EC 1.5.5.1), encoded by ydiS.
- cis-vaccenoyl-CoA + ETF-Oxidized + H+ -> (2E,11Z)-octadecenoyl-CoA + ETF-Reduced in the system. acyl-CoA dehydrogenase, encoded by fadE.
- (2E,11Z)-octadecenoyl-CoA + H2O -> (S)-3-hydroxy-(11Z)-octadecenoyl-CoA in the system. enoyl-CoA hydratase (EC 4.2.1.17), encoded by fadJ or fadB.
- (S)-3-hydroxy-(11Z)-octadecenoyl-CoA + NAD+ -> 3-oxo-(11Z)-octadecenoyl-CoA + NADH + H+ in the system. 3-hydroxyacyl-CoA dehydrogenase (EC 1.1.1.35), encoded by fadJ or fadB.
- CoA + 3-oxo-(11Z)-octadecenoyl-CoA -> acetyl-CoA + palmitoleoyl-CoA in the system. acetyl-CoA C-acyltransferase;3-ketoacyl-CoA thiolase (EC 2.3.1.16), encoded by fadI or fadA.
- (5Z)-tetradecenoyl-CoA + ETF-Oxidized + H+ -> (2E,5Z)-tetradecenoyl-CoA + ETF-Reduced in the system. acyl-CoA dehydrogenase, encoded by fadE.
- (7Z)-hexadecenoyl-CoA + ETF-Oxidized + H+ -> (2E,7Z)-hexadecenoyl-CoA + ETF-Reduced in the system. acyl-CoA dehydrogenase, encoded by fadE.
- (2E,7Z)-hexadecenoyl-CoA + H2O -> (S)-3-hydroxy-(7Z)-hexadecenoyl-CoA in the system. enoyl-CoA hydratase (EC 4.2.1.17), encoded by fadJ or fadB.
- (S)-3-hydroxy-(7Z)-hexadecenoyl-CoA + NAD+ -> 3-oxo-(7Z)-hexadecenoyl-CoA + NADH + H+ in the system. 3-hydroxyacyl-CoA dehydrogenase (EC 1.1.1.35), encoded by fadJ or fadB.
- CoA + 3-oxo-(7Z)-hexadecenoyl-CoA -> acetyl-CoA + (5Z)-tetradecenoyl-CoA in the system. acetyl-CoA C-acyltransferase;3-ketoacyl-CoA thiolase (EC 2.3.1.16), encoded by fadI or fadA.
- ETF-Oxidized + oleoyl-CoA + H+ -> (2E,9Z)-octadecenoyl-CoA + ETF-Reduced in the system. acyl-CoA dehydrogenase, encoded by fadE.
- (2E,9Z)-octadecenoyl-CoA + H2O -> (S)-3-hydroxy-(9Z)-octadecenoyl-CoA in the system. enoyl-CoA hydratase (EC 4.2.1.17), encoded by fadJ or fadB.
- (S)-3-hydroxy-(9Z)-octadecenoyl-CoA + NAD+ -> 3-oxo-(9Z)-octadecenoyl-CoA + NADH + H+ in the system. 3-hydroxyacyl-CoA dehydrogenase (EC 1.1.1.35), encoded by fadJ or fadB.
- CoA + 3-oxo-(9Z)-octadecenoyl-CoA -> acetyl-CoA + (7Z)-hexadecenoyl-CoA in the system. acetyl-CoA C-acyltransferase;3-ketoacyl-CoA thiolase (EC 2.3.1.16), encoded by fadI or fadA.
- hydrogen peroxide + UQH2 -> UQ + 2 H2O in the system. ubiquinol:hydrogen peroxide oxidoreductase, encoded by cydA_1 or cydB.
- (S)-dihydroorotate + UQ -> orotate + UQH2 in the system. dihydroorotate dehydrogenase (EC 1.3.5.2), encoded by pyrD.
- NADH + H+ + UQ -> NAD+ + UQH2 in the system. Na(+)-translocating NADH-quinone reductase (EC 7.2.1.1), encoded by rsxA or rsxD or rsxE.
- ATP + CoA + oleate -> AMP + oleoyl-CoA + diphosphate in the system. oleoyl-CoA synthetase (transporting) (EC 6.2.1.3), encoded by fadK or fadD. PMID 10328825, 12966144, 12034706.
- ATP + CoA + cis-vaccenate -> AMP + cis-vaccenoyl-CoA + diphosphate in the system. cis-vaccenoyl-CoA synthetase (transporting) (EC 6.2.1.3), encoded by fadK or fadD. PMID 10328825, 12966144, 12034706.
- 3-O-beta-D-galactopyranosyl-D-arabinose + H2O -> aldehydo-D-arabinose + beta-D-galactopyranose in the system. galactoside-arabinose galactohydrolase, encoded by lacZ or ebgA.
- 5-oxyacetylU34-tRNA + S-Adenosyl-L-methionine -> 5-methoxycarbonylmethoxyU34-tRNA + S-adenosyl-L-homocysteine in the system. tRNA cmo5U34 methyltransferase, encoded by smtA.
- 5-methoxycarbonylmethoxyU34-tRNA + S-Adenosyl-L-methionine -> S-adenosyl-L-homocysteine + H+ + a 5-(methoxycarbonylmethoxy)-2'-O-methyluridine34 in tRNA in the system. tRNA (5-methoxycarbonylmethoxyuridine)-ribose methyltransferase, encoded by trmL.
- 16S -rRNA adenine + H2O -> 28S-rRNA-containing-aPurinic-Sites + adenine in the system. 28S rRNA adenine4328 nucleosidase;x, encoded by stx2A or stx2B or stx1B or stx1A.
- (3R)-3,4-dihydroxybutanal + NADPH + H+ -> 1,3,4-butanetriol + NADP+ in the system. D-3,4-dihydroxybutanal reductase (EC 1.1.1.2), encoded by yqhD.
- 5-nitro benzisoxazole -> 2-cyano-4-nitrophenol in the system. Kemp eliminase, encoded by ydbC. PMID 21332126.
- GDP + H2O -> GMP + H+ + phosphate in the system. nucleoside di- and triphosphate hydrolase;GDP phosphatase (EC 3.6.1.42), encoded by nudJ.
- GMP + NADPH + 2 H+ -> ammonium + IMP + NADP+ in the system. GMP reductase (EC 1.7.1.7), encoded by guaC.
- IMP + H2O -> ribose-5-phosphate + hypoxanthine in the system. inosinate nucleosidase (EC 3.2.2.12), encoded by ygdH.
- isobutanal + NADPH + H+ -> isobutanol + NADP+ in the system. isobutyraldehyde reductase, encoded by yahK or ybbO or yghA or dkgA.
- ATP + N6-L-threonylcarbamoyladenine37-tRNAs -> ADP + Cyclic-N6-threonylcarbamoyl-A37-tRNAs + H+ + phosphate in the system. tRNA threonylcarbamoyladenosine dehydratase, encoded by tcdA.
- N6-L-threonylcarbamoyladenine37-tRNAs + S-Adenosyl-L-methionine -> S-adenosyl-L-homocysteine + N6-met-threonylcarbamoyl-A37-tRNAs + H+ in the system. tRNA m6t6A37 methyltransferase, encoded by tsaA.
- m7GTP + H2O -> N7-methylguanosine 5'-phosphate + diphosphate + H+ in the system. m7GTP pyrophosphatase, encoded by yceF.
- glutathionylspermidine + H2O <-> glutathione + spermidine in the system. glutathionylspermidine amidase (EC 3.5.1.78), encoded by gss or ygiC.
- 1-chloro-2,4-dinitrobenzene + glutathione -> chloride + H+ + 2,4-dinitrophenyl-S-glutathione in the system. glutathione transferase;1-chloro-2,4-dinitrobenzene glutathione S-transferase (EC 2.5.1.18), encoded by gst or yfcF.
- 6-(glutathion-S-yl)-2-methylhydroquinone + glutathione -> toluquinol + glutathione disulfide in the system. S-glutathionyl-hydroquinone reductase (EC 1.8.5.7), encoded by yqjG.
- bromoacetate + glutathione -> bromide + S-(acet-2-yl)-glutathione + H+ in the system. bromoacetate dehalogenase, encoded by gstB.
- 2-hydroxyethyldisulfide + 2 glutathione -> 2 2-mercaptoethanol + glutathione disulfide in the system. 2-hydroxyethyldisulfide reductase, encoded by yfcG or yghU.
- glutathione + S-Adenosyl-L-methionine -> S-adenosyl-L-homocysteine + H+ + S-methylglutathione in the system. S-adenosyl-L-methionine:glutathione methyltransferase, encoded by cheR.
- 11-deoxycorticosterone + NADH + H+ -> 4-pregnen-20,21-diol-3-one + NAD+ in the system. 11-deoxycorticosterone reductase, encoded by ECs_1275 or ygcW or kduD.
- 3-hydroxybenzoyl-CoA + H2O -> 3-hydroxybenzoate + CoA + H+ in the system. 3-hydroxybenzoyl-CoA thioesterase, encoded by entH.
- ATP + L-alanyl-gamma-D-glutamyl-meso-2,6-diaminopimeloyl-D-alanine + UDP-N-acetyl-alpha-D-muramate -> ADP + H+ + phosphate + UDP-N-acetylmuramoyl-L-alanyl-gamma-D-glutamyl-meso-2,6-diaminopimeloyl-D-alanine in the system. UDP-N-acetylmuramate:L-alanyl-gamma-D-glutamyl-meso-diaminoheptanedioate-D-alanine ligase (EC 6.3.2.45), encoded by mpl.
- UDP-N-acetylmuramoyl-L-alanyl-gamma-D-glutamyl-meso-2,6-diaminopimeloyl-D-alanine + H2O -> D-alanine + UDP-N-acetyl-alpha-D-muramoyl-L-alanyl-gamma-D-glutamyl-meso-2,6-diaminopimelate in the system. L,D-carboxypeptidase, encoded by ldcA. PMID 10428950.
- D-alanine + pyridoxal 5'-phosphate <-> pyridoxamine 5'-phosphate + pyruvate in the system. D-alanine transaminase, encoded by glyA.
- (4S)-4-hydroxy-2-oxoglutarate <-> glyoxylate + pyruvate in the system. 2-keto-4-hydroxyglutarate aldolase (EC 4.1.3.42), encoded by eda. PMID 4560498, 1339418.
- glyoxylate + NADPH + H+ -> glycolate + NADP+ in the system. glyoxylate reductase;glyoxylate reductase (NADP+) (EC 1.1.1.79), encoded by ghrA or ghrB.
- N-acetyl-muramoyl-(L-alanyl-gamma-D-glutamyl-L-lysyl-D-alanyl-D-alanine) + H2O <-> N-acetyl-muramoyl-(L-alanyl-gamma-D-glutamyl-L-lysyl-D-alanine) + D-alanine in the system. D-alanyl-D-alanine carboxypeptidase (EC 3.4.16.4), encoded by dacC.
- L-alanyl-gamma-D-glutamyl-L-lysyl-D-alanyl-D-alanine + H2O <-> L-alanyl-gamma-D-glutamyl-L-lysyl-D-alanine + D-alanine in the system. D-alanyl-D-alanine carboxypeptidase (EC 3.4.16.4), encoded by dacA or dacD.
- Nalpha,Nepsilon-diacetyl-lysyl-D-alanyl-D-alanine + H2O <-> Nalpha,Nepsilon-diacetyl-lysyl-D-alanine + D-alanine + H+ in the system. D-alanyl-D-alanine carboxypeptidase (EC 3.4.16.4), encoded by dacA or dacC or dacD.
- 3-methylcrotonoyl-CoA-carboxylase-lysine + NADPH + oxygen + H+ -> EF-P-lysyl-hydroxylysine + NADP+ + H2O in the system. EF-P-Lys34 hydroxylase, encoded by epmC.
- 16S -rRNA adenine + S-Adenosyl-L-methionine -> 23S-rRNA-N6-m-adenine1618 + S-adenosyl-L-homocysteine + H+ in the system. 23S rRNA m6A2030 methyltransferase (EC 2.1.1.266), encoded by rlmJ.
- methyl beta-D-glucoside 6-phosphate + H2O -> beta-D-glucose 6-phosphate + methanol in the system. methyl beta-D-glucoside 6-phosphate glucohydrolase (EC 3.2.1.86), encoded by bglA.
- 2-hydroxy-dATP + H2O -> 2-hydroxy-dAMP + diphosphate + H+ in the system. oxidized nucleoside triphosphate pyrophosphohydrolase;2-hydroxy-dATP diphosphatase (EC 3.6.1.56), encoded by nudG. PMID 11756418, 11139615.
- 23S-rRNA-guanine-2069 + S-Adenosyl-L-methionine -> 23S-rRNA-N7-methylguanine-2069 + S-adenosyl-L-homocysteine in the system. 23S rRNA m7G2069 methyltransferase (EC 2.1.1.264), encoded by rlmL.
- ferric enterobactin complex + H2O -> N-(2,3-dihydroxybenzoyl)-L-serine trimer ferric complex + H+ in the system. ferric enterobactin esterase, encoded by fes.
- 2 N-(2,3-dihydroxybenzoyl)-L-serine trimer ferric complex + NADPH + 11 H+ -> 2 N-(2,3-dihydroxybenzoyl)-L-serine trimer + 2 Fe2+ + NADP+ in the system. ferric chelate reductase (EC 1.16.1.9), encoded by yqjH.
- 4 Fe2+ + oxygen + 4 H+ -> 4 Fe3+ + 2 H2O in the system. ferroxidase (EC 1.16.3.1), encoded by cueO or ftsP or bfr.
- 4 Fe2+ + oxygen + 6 H2O -> 4 [FeO(OH)] monomer + 8 H+ in the system. non-heme bacterial ferritin (EC 1.16.3.2), encoded by ftnA.
- glycerol 2-phosphate + H2O -> glycerol + phosphate in the system. glycerol-2-phosphate phosphatase;glycerol-2-phosphatase (EC 3.1.3.19), encoded by phoA or suhB.
- glycerol + L-1-PHOSPHATIDYL-ETHANOLAMINE -> ethanolamine + L-1-PHOSPHATIDYL-GLYCEROL in the system. phosphatidylglycerol synthase, encoded by clsB.
- ATP + L-1-PHOSPHATIDYL-GLYCEROL -> ADP + 1-(3-sn-phosphatidyl)-sn-glycerol 3-phosphate + H+ in the system. lipid kinase, encoded by yegS.
- L-1-PHOSPHATIDYL-GLYCEROL + MDO-D-Glucoses <-> CPD-16400 + 1,2-Diacyl-sn-glycerol + H+ in the system. phosphoglycerol transferase (EC 2.7.8.20), encoded by opgB.
- (1,4-beta-D-glucosyl)n + 2 L-1-PHOSPHATIDYL-ETHANOLAMINE <-> 2 1,2-Diacyl-sn-glycerol + pEtN cellulose in the system. celulose phosphoethanolamine transferase, encoded by bcsG.
- 16S-rRNA-guanine1516 + S-Adenosyl-L-methionine -> 16S-rRNA-N2methylguanine1516 + S-adenosyl-L-homocysteine + H+ in the system. 16S rRNA m2G1516 methyltransferase (EC 2.1.1.242), encoded by rsmJ.
- ADP + (S)-NADHX -> AMP + NADH + H+ + phosphate in the system. (S)-NADHX dehydratase (EC 4.2.1.136), encoded by nnr. PMID 21994945.
- 2,3-dihydroxypropyl phosphate + H2O -> glycerol + phosphate in the system. glycerol-1-phosphate phosphatase;glycerol-3-phosphatase (EC 3.1.3.21), encoded by yfbT.
- NADH + H+ + 2 Quinones -> NAD+ + 2 Semiquinones in the system. FMN dependent NADH:quinone reductase,, encoded by azoR.
- 3-hydroxy-5-phosphooxypentane-2,4-dione + H2O <-> 3,4,4-trihydroxy-5-phosphooxypentan-2-one in the system. Autoinducer-2 degrading protein, encoded by lsrG.
- isoguanine + H+ + H2O -> ammonium + xanthine in the system. isoguanine deaminase, encoded by codA.
- tellurite + S-Adenosyl-L-methionine -> S-adenosyl-L-homocysteine + methanetelluronate in the system. tellurite methyltransferase (EC 2.1.1.265), encoded by tehB. PMID 11053398, 21244361.
- 5,6-dihydrothymine + NAD+ <-> NADH + H+ + thymine in the system. dihydropyrimidine dehydrogenase (EC 1.3.1.1), encoded by preT or preA.
- FMNH2 + oxygen + thymine -> (Z)-2-methylureidoacrylate peracid + FMN + H+ in the system. thymine oxygenase (EC 1.14.99.46), encoded by rutA. PMID 20400551.
- (Z)-2-methylureidoacrylate peracid + H2O -> carbamate + (Z)-2-methyl-peroxyaminoacrylate + H+ in the system. (Z)-2-methylureidoacrylate peracid amidohydrolase, encoded by rutB. PMID 20400551.
- FMN + H2O -> phosphate + riboflavin in the system. FMN phosphatase (EC 3.1.3.102), encoded by phoA or ybjI or yigB.
- NADH-P-OR-NOP + 2 H+ + riboflavin -> reduced riboflavin + NAD(P)+ in the system. riboflavin reductase (EC 1.5.1.41), encoded by fre. PMID 10353815, 3305505.
- 3-hydroxypropionaldehyde + NAD(P)+ + H2O -> 3-hydroxypropanoate + NADH-P-OR-NOP + 2 H+ in the system. 3-hydroxypropionaldehyde dehydrogenase (EC 1.2.1.99), encoded by puuC.
- Cr6+ + 2 NADH-P-OR-NOP + oxygen -> Cr3+ + 2 NAD(P)+ + 2 H+ + superoxide in the system. chromate reductase, encoded by chrR.
- NAD(P)+ + L-quinate -> 3-dehydroquinate + NADH-P-OR-NOP + H+ in the system. quinate dehydrogenase (EC 1.1.1.282), encoded by ydiB.
- Dihydropteridine + NADH-P-OR-NOP + H+ -> Tetrahydropteridine + NAD(P)+ in the system. Dihydropteridine reductase;dihydropteridine reductase (EC 1.5.1.34), encoded by nfsB or hmp.
- glyoxal + NADH-P-OR-NOP + H+ -> glycolaldehyde + NAD(P)+ in the system. glyoxal reductase (EC 1.1.1.91), encoded by ECs_0335 or ECs_0338.
- 4-hydroxy-L-threonine <-> glycine + glycolaldehyde in the system. 4-hydroxy-L-threonine aldolase, encoded by ltaE.
- choline + NADH-P-OR-NOP + oxygen + H+ -> glycolaldehyde + NAD(P)+ + trimethylamine + H2O in the system. choline monooxygenase (EC 1.14.13.239), encoded by yeaW or yeaX.
- gamma-butyrobetaine + NADH-P-OR-NOP + oxygen + H+ -> NAD(P)+ + succinate semialdehyde + trimethylamine + H2O in the system. gamma-butyrobetaine monooxygenase (EC 1.14.13.239), encoded by yeaW or yeaX.
- NADH-P-OR-NOP + 2 nitric oxide + 2 oxygen -> NAD(P)+ + 2 nitrate + H+ in the system. nitric oxide dioxygenase (EC 1.14.12.17), encoded by hmp.
- ETR-Quinones + NADH-P-OR-NOP + H+ -> ETR-Quinols + NAD(P)+ in the system. quinone oxidoreductase;quinone reductase;NAD(P)H:quinone oxidoreductase;NAD(P)H dehydrogenase (quinone) (EC 1.6.5.2), encoded by kefF or kefG or chrR.
- 2 Cytochromes-C-Oxidized + ETR-Quinols -> 2 A-REDUCED-TORY-PROTEIN + ETR-Quinones + 2 H+ in the system. quinol--cytochrome-c reductase;quinolmdashcytochrome-c reductase, encoded by napC.
- choline + ETR-Quinones -> betaine aldehyde + ETR-Quinols in the system. choline dehydrogenase (EC 1.1.99.1), encoded by betA. PMID 3512525.
- ETR-Quinols + (2S)-2-amino-4-[(R)-methylsulfinyl]butanoic acid residue -> ETR-Quinones + Protein-L-methionine + H2O in the system. periplasmic protein-L-methionine-(R)-S-oxide reductase, encoded by yedY or yedZ.
- (S)-2-hydroxybutanoate + ETR-Quinones -> 2-oxobutanoate + ETR-Quinols in the system. (S)-2-hydroxybutanoate dehydrogenase, encoded by lldD.
- 2-oxobutanoate + Aminated-Amine-Donors <-> 2-Aminobutyrate + Deaminated-Amine-Donors in the system. 2-oxobutanoate aminotransferase, encoded by avtA.
- ETR-Quinols + (2S)-2-amino-4-[(S)-methylsulfinyl]butanoic acid residue -> ETR-Quinones + Protein-L-methionine + H2O in the system. periplasmic protein-L-methionine-(S)-S-oxide reductase, encoded by yedY or yedZ.
- ETR-Quinones + NADPH + H+ -> ETR-Quinols + NADP+ in the system. NADPH dehydrogenase (quinone) (EC 1.6.5.10), encoded by mdaB.
- D-Amino-Acids + ETR-Quinones + H2O -> 2-Oxo-carboxylates + ammonium + ETR-Quinols in the system. D-amino acid dehydrogenase;D-amino-acid:quinone oxidoreductase (deaminating) (EC 1.4.5.1), encoded by dadA.
- betaine aldehyde hydrate + ETR-Quinones -> glycine betaine + ETR-Quinols + H+ in the system. betaine aldehyde dehydrogenase, encoded by betA.
- Ox-Thioredoxin + Protein-L-methionine + H2O <-> (2S)-2-amino-4-[(R)-methylsulfinyl]butanoic acid residue + Red-Thioredoxin in the system. protein-methionine-S-oxide reductase (EC 1.8.4.12), encoded by msrB.
- d-biotin d-sulfoxide + Red-Thioredoxin <-> biotin + Ox-Thioredoxin + H2O in the system. biotin sulfoxide reductase, encoded by torA.
- ATP + biotin + H+ -> biotinyl-5'-adenylate + diphosphate in the system. biotin-ATP ligase (EC 6.3.4.15), encoded by birA.
- Red-Thioredoxin + thiosulfate <-> hydrogen sulfide + Ox-Thioredoxin + H+ + sulfite in the system. thiosulfate sulfurtransferase, encoded by glpE.
- Red-Thioredoxin + Ribonucleoside-Diphosphates -> 2'-deoxyribonucleoside diphosphate + Ox-Thioredoxin + H2O in the system. ribonucleoside-diphosphate reductase;ribonucleoside diphosphate reductase;ribonucleotide-diphosphate reductase (EC 1.17.4.1), encoded by nrdB or nrdF.
- (2S)-2-amino-4-[(S)-methylsulfinyl]butanoic acid residue + Red-Thioredoxin -> Ox-Thioredoxin + Protein-L-methionine + H2O in the system. protein-methionine-S-oxide reductase (EC 1.8.4.11), encoded by msrA.
- Alkyl-Hydro-Peroxides + Red-Thioredoxin -> Alcohols + Ox-Thioredoxin + H2O in the system. peroxiredoxin;lipid hydroperoxide peroxidase;thiol peroxidase (EC 1.11.1.15), encoded by tpx or osmC or bcp. PMID 12033427.
- L-methionine-(S)-S-oxide + Red-Thioredoxin -> L-methionine + Ox-Thioredoxin + H2O in the system. methionine-S-sulfoxide reductase;methionine sulfoxide reductase (EC 1.8.4.13), encoded by torA or msrA.
- hydrogen peroxide + Red-Thioredoxin -> Ox-Thioredoxin + 2 H2O in the system. thioredoxin peroxidase (EC 1.11.1.16), encoded by btuE.
- L-methionine-(R)-S-oxide + Red-Thioredoxin -> L-methionine + Ox-Thioredoxin + H2O in the system. methionine sulfoxide reductase;methionine-(R)-sulfoxide reductase (EC 1.8.4.14), encoded by msrB or msrC.
- NADPH + 2 H+ + riboflavin -> reduced riboflavin + NADP+ in the system. riboflavin reductase (EC 1.5.1.30), encoded by cysJ or fre.
- ATP + 4-hydroxy-L-threonine -> 4-phosphooxy-L-threonine + ADP + H+ in the system. 4-hydroxythreonine kinase, encoded by thrB.
- 3-phosphooxypyruvate + H2O -> hydroxypyruvate + phosphate in the system. 3-phosphohydroxypyruvate phosphatase, encoded by nudL.
- hydroxypyruvate <-> tartronate semialdehyde in the system. hydroxypyruvate isomerase (EC 5.3.1.22), encoded by hyi.
- NADPH + hydroxypyruvate + H+ -> (R)-glycerate + NADP+ in the system. hydroxypyruvate reductase, encoded by ghrA or ghrB.
- 5-Phospho-DNA + ATP + H+ -> A-5-prime-PP-5-prime-DNA + diphosphate in the system. DNA 5' adenylyl transferase, encoded by rtcA.
- 2 Cytochromes-CL-Red + NADPH + H+ -> 2 Fe2+ + NADP+ + 2 Siderophore in the system. ferric chelate reductase (EC 1.16.1.9), encoded by yqjH.
- 3-ureidoacrylate + H2O -> carbamate + aminoacrylate + H+ in the system. ureidoacrylate amidohydrolase, encoded by rutB. PMID 20400551.
- ITP + H2O -> IMP + diphosphate + H+ in the system. inosine triphosphate pyrophosphatase (EC 3.6.1.66, 3.6.1.9), encoded by rdgB.
- GTP + H2O -> GDP + H+ + phosphate in the system. GTPase;GTP triphosphatase;GTP phosphatase;GTP phosphohydrolase;GTPase, ribosome-stimulated (EC 3.6.5.1, 3.6.5.2, 3.6.5.3, 3.6.5.4, 3.6.5.5, 3.6.5.6, 3.6.1.15), encoded by appA or yeiR or der or era or lepA or hypB or argK or tufB or selB or typA or tufB or rsgA or hflX or yjiA.
- CPD0-1192 + H2O -> acetate + partially deacetylated poly-beta-1,6-N-acetyl-D-glucosamine in the system. poly-beta-1,6-N-acetyl-D-glucosamine N-deacetylase, encoded by pgaB.
- L-glyceraldehyde 3-phosphate + NADPH + H+ -> sn-glycerol 3-phosphate + NADP+ in the system. L-glyceraldehyde 3-phosphate reductase, encoded by gpr.
- sn-glycerol 3-phosphate + Palmitoyl-ACP -> 1-palmitoyl-sn-glycerol 3-phosphate + Acyl carrier protein in the system. acyl-acp:sn-glycerol-3-phosphate 1-O-acyltransferase (glycerol-3-phosphate acyltransferase) (EC 2.3.1.15), encoded by plsB.
- 1-palmitoyl-sn-glycerol 3-phosphate + Palmitoyl-ACP -> Acyl carrier protein + dipalmitoyl phosphatidate in the system. acyl-[acp]:1-acyl-sn-glycerol-3-phosphate 2-O-acyltransferase (EC 2.3.1.51), encoded by plsC.
- 2-ACYL-GPE + Acyl-[acyl-carrier protein] <-> Acyl carrier protein + L-1-PHOSPHATIDYL-ETHANOLAMINE in the system. 2-acylglycerophosphoethanolamine acyltransferase (EC 2.3.1.40), encoded by aas.
- Acyl carrier protein + ATP + octanoate -> AMP + Octanoyl-ACP + diphosphate in the system. acyl-ACP synthetase (EC 6.2.1.47), encoded by aas.
- Acyl carrier protein + ATP + CPD66-39 -> AMP + diphosphate + Saturated-Fatty-Acyl-ACPs in the system. acyl-ACP synthetase, encoded by aas.
- 1-acyl-sn-glycerol 3-phosphate + Saturated-Fatty-Acyl-ACPs -> 2-3-4-Saturated-L-Phosphatidates + Acyl carrier protein in the system. acyl-[acp]:1-acyl-sn-glycerol-3-phosphate 2-O-acyltransferase (EC 2.3.1.51), encoded by plsC.
- 2-3-4-Saturated-L-Phosphatidates + CTP + H+ -> CDP-1,2-diglyceride + diphosphate in the system. CTP:2,3,4-saturated L-phosphatidate cytidylyltransferase (EC 2.7.7.41), encoded by cdsA or ynbB.
- L-1-PHOSPHATIDYL-ETHANOLAMINE + H2O -> 2-ACYL-GPE + Fatty-Acids + H+ in the system. phospholipase A1 (EC 3.1.1.32), encoded by pldA.
- 2-ACYL-GPE + H2O -> Carboxylates + sn-glycero-3-phosphoethanolamine + H+ in the system. 2-acyl-lysophospholipase;2-acyl lysophospholipase, encoded by pldA or pldB.
- an oxidized electron carrier + Aldehydes + H2O <-> Carboxylates + A(H2) + H+ in the system. aldehyde dehydrogenase (EC 1.2.99.6), encoded by paoC or paoB or yagT.
- A(H2) + hydroxylamine + H+ -> ammonium + an oxidized electron carrier + H2O in the system. hydroxylamine reductase (EC 1.7.99.1), encoded by hcp.
- an oxidized electron carrier + Aldoses + H2O -> Aldonic-Acids + A(H2) + H+ in the system. aldose sugar dehydrogenase, encoded by yliI.
- A(H2) + Asp(-) + 2 S-Adenosyl-L-methionine + S-sulfanyl-[sulfur acceptor] -> S-adenosyl-L-homocysteine + an oxidized electron carrier + 5'-deoxyadenosine + L-methionine + 2 H+ + 3-(methylsulfanyl)-L-aspartate residue + Unsulfurated-Sulfur-Acceptors in the system. protein methylthiotransferase (EC 2.8.4.4), encoded by rimO.
- C15812 + Unsulfurated-Sulfur-Acceptors <-> -Cys- + S-sulfanyl-[sulfur acceptor] in the system. S-sulfanyl-[cysteine desulfurase]:[acceptor protein cysteine] sulfurtransferase;[cysteine desulfurase]-S-sulfanylcysteine:[acceptor protein]-cysteine sulfurtransferase, encoded by iscS. PMID 12714048.
- 2-methylthio-N-dimethylallyladenosine37 in tRNA + A(H2) + 2 S-Adenosyl-L-methionine + S-sulfanyl-[sulfur acceptor] -> S-adenosyl-L-homocysteine + an oxidized electron carrier + 5'-deoxyadenosine + 2-methylsulfanyl-N6-dimethylallyladenosine37 in tRNA + L-methionine + 2 H+ + Unsulfurated-Sulfur-Acceptors in the system. isopentenyl-adenosine tRNA methylthiolase (EC 2.8.4.3), encoded by miaB.
- L-cysteine + Unsulfurated-Sulfur-Acceptors -> L-alanine + S-sulfanyl-[sulfur acceptor] in the system. cysteine desulfurtrase;cysteine desulfurase;L-cysteine desulfurase (EC 2.8.1.7), encoded by sufS or iscS.
- A(H2) + selenate -> an oxidized electron carrier + selenite + H2O in the system. selenate reductase (EC 1.97.1.9), encoded by ynfF_2 or ynfF_3 or ynfG_2 or ynfH_1.
- A(H2) + hydrogen peroxide -> an oxidized electron carrier + 2 H2O in the system. hydroperoxidase;catalase-peroxidase (EC 1.11.1.21), encoded by katG.
- A(H2) + L-selenocysteine -> an oxidized electron carrier + L-alanine + 2 H+ + selenide in the system. selenocysteine lyase (EC 4.4.1.16), encoded by sufS.
- L-1-PHOSPHATIDYL-ETHANOLAMINE + H2O -> 2-LYSOPHOSPHATIDYLETHANOLAMINES + Fatty-Acids + H+ in the system. phospholipase A2 (EC 3.1.1.4), encoded by pldA.
- 2-LYSOPHOSPHATIDYLETHANOLAMINES + H2O -> Carboxylates + sn-glycero-3-phosphoethanolamine + H+ in the system. 1-acyl-lysophospholipase;1-acyl lysophospholipase (EC 3.1.1.5), encoded by pldA or pldB.